Alanine, aspartate and glutamate metabolism in Caulobacter vibrioides CB15
Subsystem of KBase model GCF_000006905.1, a genome-scale metabolic model of Caulobacter vibrioides CB15. It holds 13 reactions and 17 genes.
The model file names no subsystems; reactions are grouped by the subsystem or pathway that their identifiers have in BiGG, VMH, KEGG or MetaCyc, so a group may be only a fragment of its pathway.

reaction | equation | compartment | EC | gene rule | PMID
rxn00262_c0: L-Aspartic acid:oxygen oxidoreductase (deaminating) | H2O + O2 + L-Aspartate => NH3 + H2O2 + Oxaloacetate | cytosol | 1.4.3.16, 1.4.3.2 | CC_2913 | -
rxn00260_c0: L-Aspartate:2-oxoglutarate aminotransferase | 2-Oxoglutarate + L-Aspartate <=> L-Glutamate + Oxaloacetate | cytosol | 2.6.1.1 | CC_3116 and CC_1382 and CC_0845 and CC_1534 | -
rxn00555_c0: L-glutamine:D-fructose-6-phosphate isomerase (deaminating) | L-Glutamine + D-fructose-6-phosphate <=> L-Glutamate + D-Glucosamine phosphate | cytosol | 2.6.1.16 | CC_0118 | -
rxn00503_c0: (S)-1-pyrroline-5-carboxylate:NAD+ oxidoreductase | 2 H2O + NAD + 1-Pyrroline-5-carboxylate <=> NADH + L-Glutamate + H+ | cytosol | 1.5.1.12 | CC_0804 | -
rxn00182_c0: L-Glutamate:NAD+ oxidoreductase (deaminating) | H2O + NAD + L-Glutamate <=> NADH + NH3 + 2-Oxoglutarate + H+ | cytosol | 1.4.1.2, 1.4.1.3, 1.4.1.4 | CC_0088 | -
rxn00085_c0: L-Glutamate:NADP+ oxidoreductase (transaminating) | NADP + 2 L-Glutamate <=> NADPH + 2-Oxoglutarate + L-Glutamine + H+ | cytosol | 1.4.1.13 | CC_3606 and CC_3607 | -
rxn00189_c0: L-Glutamine amidohydrolase | H2O + L-Glutamine => NH3 + L-Glutamate | cytosol | 3.5.1.2, 3.5.1.38, 6.3.5.4 | CC_0276 or CC_3619 | -
rxn00187_c0: L-Glutamate:ammonia ligase (ADP-forming) | ATP + NH3 + L-Glutamate => ADP + Phosphate + L-Glutamine + H+ | cytosol | 6.3.1.2 | CC_1969 | -
rxn00272_c0: L-Alanine:glyoxylate aminotransferase | L-Alanine + Glyoxalate <=> Pyruvate + Glycine | cytosol | 2.6.1.44 | CC_2604 | -
rxn00278_c0: L-Alanine:NAD+ oxidoreductase (deaminating) | H2O + NAD + L-Alanine <=> NADH + NH3 + Pyruvate + H+ | cytosol | 1.4.1.1 | CC_3574 | -
rxn01434_c0: L-Citrulline:L-aspartate ligase (AMP-forming) | ATP + L-Aspartate + Citrulline <=> PPi + AMP + 2 H+ + L-Argininosuccinate | cytosol | 6.3.4.5 | CC_0129 | -
rxn00802_c0: 2-(Nomega-L-arginino)succinate arginine-lyase (fumarate-forming) | L-Argininosuccinate <=> L-Arginine + Fumarate | cytosol | 4.3.2.1 | CC_2211 | -
rxn00340_c0: L-Aspartate:ammonia ligase (AMP-forming) | ATP + NH3 + L-Aspartate => PPi + AMP + 2 H+ + L-Asparagine | cytosol | 6.3.1.1, 6.3.5.4 | - | -

Genes: CC_2913, CC_2211, CC_2604, CC_0118, CC_0804, CC_0088, CC_1969, CC_0276, CC_3619, CC_3574, CC_3116, CC_1382, CC_0845, CC_1534, CC_0129, CC_3606, CC_3607